Alternate Carbon and Nitrogen source, Nucleotide Metabolism in an organism or community that the file does not name
Subsystem of 778_or_mb1_mdr_rdr_dp_mb2_lib_bz_fix (JorgeAEP/JorgeEspejel_MasterThesis), a genome-scale metabolic model of an organism or community that the file does not name. It holds 4 reactions and 3 genes.
The model file names no subsystems; reactions are grouped by the subsystem or pathway that their identifiers have in BiGG, VMH, KEGG or MetaCyc, so a group may be only a fragment of its pathway.

reaction | equation | compartment | EC | gene rule | PMID
BUP: Beta ureidopropionase | 3-Ureidoisobutyrate + H2O + 2 H+ -> L-3-Amino-isobutanoate + CO2 + Ammonium | cytosol | - | CMBLPF_03134 | -
URO_c: Urate oxidase | H2O + O2 + Urate -> 5-Hydroxyisourate + Hydrogen peroxide + H+ | cytosol | 1.7.3.3 | - | -
HIUH_c: Hydroxyisourate hydrolase | 5-Hydroxyisourate + H2O <-> 5-Hydroxy-2-oxo-4-ureido-2,5-dihydro-1H-imidazole-5-carboxylate | cytosol | 3.5.2.17 | CMBLPF_03033 | -
5HPUDICDC_c: 5-Hydroxy-2-oxo-4-ureido-2,5-dihydro-1H-imidazole-5-carboxylate decarboxylase, spontaneous | 5-Hydroxy-2-oxo-4-ureido-2,5-dihydro-1H-imidazole-5-carboxylate + H+ -> Allantoin + CO2 | cytosol | - | CMBLPF_03035 | -